Reactions with no subsystem in Escherichia coli KTE103
Subsystem of AGORA2 Escherichia coli KTE103, a genome-scale metabolic model of Escherichia coli KTE103, version 2.01. It holds 38 reactions and 17 genes.

reaction | equation | compartment | EC | gene rule | PMID
ATPS4pp: ATP synthase (four protons for one ATP), periplasmatic | ADP [cytosol] + 4 H+ [periplasm] + phosphate [cytosol] -> ATP [cytosol] + H2O [cytosol] + 3 H+ [cytosol] | several | - | - | -
CYTBDpp: cytochrome oxidase bd (ubiquinol-8: 2 protons), periplasmatic | 2 H+ [cytosol] + 0.5 O2 [cytosol] + Ubiquinol-8 [cytosol] -> H2O [cytosol] + 2 H+ [periplasm] + Ubiquinone-8 [cytosol] | several | - | - | -
FDH2pp: formate dehydrogenase (quinone-8: 2 protons), periplasmatic | Formate [cytosol] + 3 H+ [cytosol] + Ubiquinone-8 [cytosol] -> CO2 [cytosol] + 2 H+ [periplasm] + Ubiquinol-8 [cytosol] | several | - | - | -
FDMO: FMNH2-dependent monooxygenase | Reduced FMN + Isethionic acid + O2 -> FMN + glycolaldehyde + H2O + H+ + Sulfite | cytosol | 1.14.14.5 | WP_000056006.1 or A1WQ_RS16385 | -
FDMO2: FMNH2-dependent monooxygenase (methanesulfonate) | Reduced FMN + methanesulfonate + O2 -> formaldehyde + FMN + H2O + H+ + Sulfite | cytosol | 1.14.14.34, 1.14.14.5, 1.14.14. | A1WQ_RS16385 or WP_000056006.1 | -
FDMO3: FMNH2-dependent monooxygenase (ethanesulfonate) | ethanesulfonate + Reduced FMN + O2 -> Acetaldehyde + FMN + H2O + H+ + Sulfite | cytosol | - | WP_000056006.1 or A1WQ_RS16385 | -
FDMO4: FMNH2-dependent monooxygenase (butanesulfonate) | butanesulfonate + Reduced FMN + O2 -> Butanal + FMN + H2O + H+ + Sulfite | cytosol | 1.14.14.5 | WP_000056006.1 or A1WQ_RS16385 | -
FDMO5: FMN-dependent monooxygenase (hexanesulfonate) | Reduced FMN + hexanesulfonate + O2 -> FMN + H2O + H+ + hexanal + Sulfite | cytosol | - | A1WQ_RS16385 or WP_000056006.1 | -
FDMO6: FMNH2-dependent monooxygenase (sulfoacetate) | Reduced FMN + O2 + sulfoacetate -> FMN + glyoxylate + H2O + H+ + Sulfite | cytosol | - | A1WQ_RS16385 or WP_000056006.1 | -
FE2DH: Fe2 NAD oxidoreductase | 2 Fe2+ + H+ + NAD+ <-> 2 Fe3+ + NADH | cytosol | - | A1WQ_RS17005 | -
bio1 | 0.0030965 10-Formyltetrahydrofolate + 0.0030965 2-Demethylmenaquinone 8 + 0.0030965 5-Methyltetrahydrofolate + 0.0030965 acyl carrier protein + 0.025011 Peptidoglycan polymer (n subunits) + 0.0030965 Adenosylcobalamin + 0.42793 L-alanine + 0.0030965 S-Adenosyl-L-methionine + 0.2467 L-arginine + 0.20083 L-asparagine + 0.20083 L-aspartate + 40.1102 ATP + 0.0030965 calcium(2+) + 0.0030965 Chloride + 0.010648 cardiolipin (tetraoctadecanoyl, n-C18:0) + 0.010648 cardiolipin (14-methyl-hexadecanoyl, anteiso-C17) + 0.010648 cardiolipin (15-methyl-hexadecanoyl, iso-C17) + 0.0030965 CoA + 0.0030965 Co2+ + 0.025011 core oligosaccharide lipid A + 0.084104 CTP + 0.0030965 Cu2+ + 0.076147 L-cysteine + 0.015572 dATP + 0.016469 dCTP + 0.016469 dGTP + DNA replication + 0.02504 dTDP-L-rhamnose + 0.015572 dTTP + 0.0030965 FAD + 0.0030965 Fe2+ + 0.0030965 Fe3+ + 0.21909 L-glutamine + 0.21909 L-glutamate + 0.50987 Glycine + 0.0030965 Reduced glutathione + 0.13541 GTP + 35.5403 H2O + 0.079264 L-histidine + 0.2418 L-isoleucine + 0.0030965 potassium + 0.02504 KDO(2)-lipid IV(A) with laurate + 0.37539 L-leucine + 0.28544 L-lysine + 0.1278 L-methionine + 0.0030965 magnesium + 0.0030965 Mn2+ + 0.0030965 Menaquinone 8 + 0.0030965 NAD+ + 0.0030965 NADP+ + 0.010648 phosphatidylethanolamine (dioctadecanoyl, n-C18:0) + 0.010648 Phosphatidylethanolamine (14-methyl-hexadecanoyl, anteiso-C17) + 0.010648 Phosphatidylethanolamine (15-methyl-hexadecanoyl, iso-C17) + 0.010648 Phosphatidylglycerol (dioctadecanoyl, n-C18:0) + 0.010648 Phosphatidylglycerol (14-methyl-hexadecanoyl, anteiso-C17) + 0.010648 Phosphatidylglycerol (15-methyl-hexadecanoyl, iso-C17) + 0.15452 L-phenylalanine + 0.0030965 Protoheme + 0.18435 L-proline + Protein biosynthesis + 0.0030965 Putrescine + 0.0030965 Pyridoxal 5-phosphate + 0.0030965 Ubiquinone-8 + 0.0030965 Riboflavin + RNA transcription + 0.17946 L-serine + 0.0030965 Siroheme + 0.0030965 sulfate + 0.0030965 Spermidine + 0.0030965 5,6,7,8-Tetrahydrofolate + 0.0030965 Thiamine diphosphate + 0.21107 L-threonine + 0.047202 L-tryptophan + 0.12068 L-tyrosine + 0.025011 Undecaprenyl diphosphate + 0.090832 UTP + 0.35223 L-valine + 0.0030965 Zinc -> 0.025011 Peptidoglycan polymer (n-1 subunits) + 40 ADP + 0.0030965 apoprotein + Produced biomass + 0.0030965 Cobinamide + 0.0030965 5,6-Dimethylbenzimidazole + 40 H+ + 39.9969 phosphate + 0.4846 Diphosphate | cytosol | - | - | -
FLVRx: flavin reductase (NAD) | H+ + NADH + Riboflavin -> NAD+ + Reduced riboflavin | cytosol | 1.5.1.36, 1.5.1.41 | A1WQ_RS18575 | -
FRDO: frdo | Reduced ferredoxin + NADP+ -> Oxidized ferredoxin + H+ + NADPH | cytosol | 1.18.1.2 | WP_000796332.1 or A1WQ_RS23390 or WP_001287026.1 | -
HYD4: hydrogen:ferredoxin oxidoreductase | Reduced ferredoxin -> Oxidized ferredoxin + Hydrogen | cytosol | 1.12.7.2 | - | -
HYD1pp: hydrogenase (ubiquinone-8: 2 protons), periplasmatic | Hydrogen [cytosol] + 2 H+ [cytosol] + Ubiquinone-8 [cytosol] -> 2 H+ [periplasm] + Ubiquinol-8 [cytosol] | several | - | - | -
HYD2pp: Hydrogenase (menaquinone8: 2 protons), periplasmatic | Hydrogen [cytosol] + 2 H+ [cytosol] + Menaquinone 8 [cytosol] -> 2 H+ [periplasm] + Menaquinol 8 [cytosol] | several | - | - | -
CYOmqpp: Cytochrome oxidase, proton pump (Menaquinol), periplasmatic | 4 H+ [cytosol] + Menaquinol 8 [cytosol] + 0.5 O2 [cytosol] -> H2O [cytosol] + 4 H+ [periplasm] + Menaquinone 8 [cytosol] | several | - | - | -
NADH10: NADH dehydrogenase (menaquinone-8 & 0 protons) | H+ + Menaquinone 8 + NADH -> Menaquinol 8 + NAD+ | cytosol | 1.6.5.3 | A1WQ_RS15575 or WP_000211045.1 | -
CYTBD2pp: cytochrome oxidase bd (menaquinol-8: 2 protons), periplasmatic | 2 H+ [cytosol] + Menaquinol 8 [cytosol] + 0.5 O2 [cytosol] -> H2O [cytosol] + 2 H+ [periplasm] + Menaquinone 8 [cytosol] | several | - | - | -
DMSOR1: Dimethyl sulfoxide reductase (Menaquinol 8) | Dimethyl sulfoxide + Menaquinol 8 -> Dimethyl sulfide + H2O + Menaquinone 8 | cytosol | 1.8.5.3 | A1WQ_RS16585 and A1WQ_RS16580 and A1WQ_RS16575 | -
DMSORmqpp: Dimethyl sulfoxide reductase (Menaquinol), periplasmatic | Dimethyl sulfoxide [periplasm] + Menaquinol 8 [cytosol] -> Dimethyl sulfide [periplasm] + H2O [periplasm] + Menaquinone 8 [cytosol] | several | - | - | -
NO2rPmqpp: Ammonia-forming cytochrome c nitrite reductase, periplasmic (Menaquinol), periplasmatic | 2 H+ [periplasm] + 3 Menaquinol 8 [cytosol] + Nitrite [periplasm] -> 2 H2O [periplasm] + 3 Menaquinone 8 [cytosol] + Ammonium [periplasm] | several | - | - | -
NO3R2pp: Nitrate reductase (Menaquinol-8), periplasmatic | 2 H+ [cytosol] + Menaquinol 8 [cytosol] + Nitrate [cytosol] -> H2O [cytosol] + 2 H+ [periplasm] + Menaquinone 8 [cytosol] + Nitrite [cytosol] | several | - | - | -
NTRIR5: Cytochrome c nitrite reductase | 6 Ferricytochrome c + 2 H2O + Ammonium <-> 6 Ferrocytochrome C + 8 H+ + Nitrite | cytosol | 1.7.2.2 | A1WQ_RS22670 | -
NO3rPmqpp: Respiratory nitrate reductase, periplasmic (Menaquinol), periplasmatic | Menaquinol 8 [cytosol] + Nitrate [periplasm] -> H2O [periplasm] + Menaquinone 8 [cytosol] + Nitrite [periplasm] | several | - | - | -
NO2rPuqpp: Ammonia-forming cytochrome c nitrite reductase, periplasmic (Ubiquinol), periplasmatic | 2 H+ [periplasm] + Nitrite [periplasm] + 3 Ubiquinol-8 [cytosol] -> 2 H2O [periplasm] + Ammonium [periplasm] + 3 Ubiquinone-8 [cytosol] | several | - | - | -
TMAOR1: Trimethylamine N-oxide reductase (menaquinol 8) | H+ + Menaquinol 8 + Trimethylamine N-oxide -> H2O + Menaquinone 8 + trimethylamine | cytosol | 1.6.6.9 | A1WQ_RS16580 and A1WQ_RS16575 and A1WQ_RS16585 | -
TMAOR1epp: Trimethylamine N-oxide reductase menaquinol 8 (extracellular) irreversible, periplasmatic | H+ [periplasm] + Menaquinol 8 [cytosol] + Trimethylamine N-oxide [periplasm] -> H2O [periplasm] + Menaquinone 8 [cytosol] + trimethylamine [periplasm] | several | - | - | -
TMAOR2epp: Trimethylamine N-oxide reductase demethylmenaquinol 8 (extracellular), periplasmatic | 2-Demethylmenaquinol 8 [cytosol] + H+ [periplasm] + Trimethylamine N-oxide [periplasm] <-> 2-Demethylmenaquinone 8 [cytosol] + H2O [periplasm] + trimethylamine [periplasm] | several | - | - | -
HYD3: Hydrogenase (Demethylmenaquinone-8: 2 protons) | 2-Demethylmenaquinone 8 + Hydrogen -> 2-Demethylmenaquinol 8 | cytosol | 1.12.99.6 | (A1WQ_RS04965 or A1WQ_RS16200) and (A1WQ_RS04980 or A1WQ_RS16195) | -
DMSOR2: Dimethyl sulfoxide reductase (Demethylmenaquinol 8) | 2-Demethylmenaquinol 8 + Dimethyl sulfoxide -> 2-Demethylmenaquinone 8 + Dimethyl sulfide + H2O | cytosol | 1.8.5.3 | A1WQ_RS16575 and A1WQ_RS16580 and A1WQ_RS16585 | -
NADH9: NADH dehydrogenase (demethylmenaquinone-8 & 0 protons) | 2-Demethylmenaquinone 8 + H+ + NADH -> 2-Demethylmenaquinol 8 + NAD+ | cytosol | 1.6.5.3 | A1WQ_RS15575 or WP_000211045.1 | -
DMSORdmqpp: Dimethyl sulfoxide reductase (2-demethylmenaquinone), periplasmatic | 2-Demethylmenaquinol 8 [cytosol] + Dimethyl sulfoxide [periplasm] -> 2-Demethylmenaquinone 8 [cytosol] + Dimethyl sulfide [periplasm] + H2O [periplasm] | several | - | - | -
TMAOR2: Trimethylamine N-oxide reductase (demethylmenaquinol 8) | 2-Demethylmenaquinol 8 + H+ + Trimethylamine N-oxide -> 2-Demethylmenaquinone 8 + H2O + trimethylamine | cytosol | 1.6.6.9 | A1WQ_RS16585 and A1WQ_RS16575 and A1WQ_RS16580 | -
NADH5: NADH dehydrogenase (ubiquinone-8 ) | H+ + NADH + Ubiquinone-8 -> NAD+ + Ubiquinol-8 | cytosol | 1.6.5.3 | A1WQ_RS15575 or WP_000211045.1 | -
NADH6pp: NADH dehydrogenase (ubiquinone-8 & 3.5 protons), periplasmatic | 4.5 H+ [cytosol] + NADH [cytosol] + Ubiquinone-8 [cytosol] -> 3.5 H+ [periplasm] + NAD+ [cytosol] + Ubiquinol-8 [cytosol] | several | - | - | -
NO3R1pp: Nitrate reductase (Ubiquinol-8), periplasmatic | 2 H+ [cytosol] + Nitrate [cytosol] + Ubiquinol-8 [cytosol] -> H2O [cytosol] + 2 H+ [periplasm] + Nitrite [cytosol] + Ubiquinone-8 [cytosol] | several | - | - | -
NO3rPuqpp: Respiratory nitrate reductase, periplasmic (Ubiquinol), periplasmatic | Nitrate [periplasm] + Ubiquinol-8 [cytosol] -> H2O [periplasm] + Nitrite [periplasm] + Ubiquinone-8 [cytosol] | several | - | - | -

Genes: A1WQ_RS16585, A1WQ_RS16580, A1WQ_RS16575, WP_000056006.1, A1WQ_RS16385, A1WQ_RS17005, A1WQ_RS18575, WP_000796332.1, A1WQ_RS23390, WP_001287026.1, A1WQ_RS04965, A1WQ_RS16200, A1WQ_RS04980, A1WQ_RS16195, A1WQ_RS15575, WP_000211045.1, A1WQ_RS22670